Model Exported from COBRA Toolbox (emilpaulitz/PCM): MetaCyc:homocysteine and cysteine interconversion
Organism: an organism or community that the file does not name
4 reactions.

1. L-serine hydro-lyase (adding homocysteine; L-cystathionine-forming), EC 4.2.1.22
   Homocysteine + Serine + 0.446876 prot_standard -> H2O, water + Cystathionine  (chloroplast)
   Note: Evidence and GPR from Uniprot or BRENDA

2. L-serine hydro-lyase (adding homocysteine; L-cystathionine-forming) (reversible), EC 4.2.1.22
   H2O, water + Cystathionine + 0.446876 prot_standard -> Homocysteine + Serine  (chloroplast)
   Note: Evidence and GPR from Uniprot or BRENDA

3. O-succinyl-L-homoserine succinate-lyase (adding cysteine) (reversible), EC 2.5.1.48
   Succinate + Cystathionine + 0.446876 prot_standard -> Cysteine + O-Succinyl-L-homoserine  (chloroplast)
   Note: Imported from aragem model, gpr from Uniprot

4. O-succinyl-L-homoserine succinate-lyase (adding cysteine), EC 2.5.1.48
   Cysteine + O-Succinyl-L-homoserine + 0.446876 prot_standard -> Succinate + Cystathionine  (chloroplast)
   Note: Imported from aragem model, gpr from Uniprot